# Nitrogen metabolism - Gordonia sp. X0973
KEGG pathway goo00910
Organism: Gordonia sp. X0973 (Prokaryotes > Bacteria > Actinomycetota > Gordonia)
Genes are placed on KEGG's reference pathway by orthology. The organism may not use every step.
Only part of this genome's gene assignments is listed here.
Class: Metabolism > Energy metabolism

Dissimilatory nitrate reduction, nitrate => ammonia (module M00530, complete in this genome)
1) Nitrate => Nitrite. Nitrite + Acceptor + H2O <=> Nitrate + Reduced acceptor (R00798, EC 1.7.99.-). Catalysed by nitrate reductase / nitrite oxidoreductase, beta subunit: narH (HUN08_13960); nitrate reductase gamma subunit: narI (HUN08_13970). Alternatively: Nitrate + Hydroquinone <=> Nitrite + Quinone + H2O (R09497, EC 1.7.5.1). Catalysed by nitrate reductase / nitrite oxidoreductase, beta subunit: narH; nitrate reductase gamma subunit: narI.
2) Nitrite => Ammonia. Ammonia + 3 NAD+ + 2 H2O <=> Nitrite + 3 NADH + 3 H+ (R00787, EC 1.7.1.15). Catalysed by nitrite reductase (NADH) large subunit: nirB (HUN08_06755); nitrite reductase (NADH) small subunit: nirD (HUN08_06750).

Further reactions
  Ammonia => L-Glutamine. ATP + L-Glutamate + Ammonia <=> ADP + Orthophosphate + L-Glutamine (R00253, EC 6.3.1.2). Catalysed by glutamine synthetase: glnA (HUN08_10850), glnA (HUN08_10895).
  L-Glutamate <=> Ammonia. L-Glutamate + NAD+ + H2O <=> 2-Oxoglutarate + Ammonia + NADH + H+ (R00243, EC 1.4.1.2). Catalysed by glutamate dehydrogenase: HUN08_06800.
  L-Glutamate <=> Ammonia. L-Glutamate + NADP+ + H2O <=> 2-Oxoglutarate + Ammonia + NADPH + H+ (R00248, EC 1.4.1.13, 1.4.1.4). Catalysed by glutamate dehydrogenase (NADP+): gdhA (HUN08_13625); glutamate synthase (NADPH) large chain: gltB (HUN08_00265).
  L-Glutamine => L-Glutamate. 2 L-Glutamate + NADP+ <=> L-Glutamine + 2-Oxoglutarate + NADPH + H+ (R00114, EC 1.4.1.13). Catalysed by glutamate synthase (NADPH) large chain: gltB.

Modules complete in this genome
  Dissimilatory nitrate reduction, nitrate => ammonia (M00530)
